AGORA2 Escherichia coli KTE59: Drug metabolism
Organism: Escherichia coli KTE59
182 reactions and 4 genes.

reaction | equation | compartment | EC | gene rule | PMID
1HIBUP_S_GLCAASE: 1-hydroxy S-ibuprofen beta-glucuronidase | 1-hydroxy S-ibuprofen-glucuronide + H2O -> 1-hydroxy S-ibuprofen + D-glucuronate + H+ | cytosol | - | 1182666.3.2252_56.peg | -
1HMDGLUC_GLCAASE: 1-OH-midazolam-glucuronide beta-glucuronidase | 1-OH-midazolam-glucuronide + H2O -> 1-OH-midazolam + D-glucuronate | cytosol | - | 1182666.3.2252_56.peg | -
2HATVACIDGLUC_GLCAASE: 2-hydroxy-atorvastatin-acyl-glucuronide beta-glucuronidase | 2-hydroxy-atorvastatin-acyl-glucuronide + H2O -> 2-hydroxy-atorvastatin-acid / ortho-hydroxy-atorvastatin acid + D-glucuronate + H+ | cytosol | - | 1182666.3.2252_56.peg | -
2HATVLACGLUC_GLCAASE: 2-hydroxy-atorvastatin-lactone-glucuronide beta-glucuronidase | 2-hydroxy-atorvastatin-lactone-glucuronide + H2O -> 2-hydroxy-atorvastatin-lactone / ortho-hydroxy-atorvastatin lactone + D-glucuronate | cytosol | - | 1182666.3.2252_56.peg | -
2HIBUP_S_GLCAASE: 2-hydroxy-S-ibuprofen beta-glucuronidase | 2-hydroxy S-ibuprofen-glucuronide + H2O -> 2-hydroxy-S-ibuprofen + D-glucuronate + H+ | cytosol | - | 1182666.3.2252_56.peg | -
2OH_CBZ_GLC_GLCAASE: 2-Hydroxy Carbamazepine Glucuronide beta-glucuronidase | 2-Hydroxy Carbamazepine Glucuronide + H2O -> 2-Hydroxycarbamazepine + D-glucuronate | cytosol | - | 1182666.3.2252_56.peg | -
2OH_MTZ_GLC_GLCAASE: 2-Hydroxymetronidazole Glucuronide beta-glucuronidase | 2-Hydroxymetronidazole Glucuronide + H2O -> 2-Hydroxymetronidazole + D-glucuronate | cytosol | - | 1182666.3.2252_56.peg | -
3HIBUP_S_GLCAASE: 3-hydroxy S-ibuprofen beta-glucuronidase | 3-hydroxy S-ibuprofen-glucuronide + H2O -> 3-hydroxy S-ibuprofen + D-glucuronate + H+ | cytosol | - | 1182666.3.2252_56.peg | -
3OH_CBZ_GLC_GLCAASE: 3-Hydroxy Carbamazepine Glucuronide beta-glucuronidase | 3-Hydroxy Carbamazepine Glucuronide + H2O -> 3-Hydroxycarbamazepine + D-glucuronate | cytosol | - | 1182666.3.2252_56.peg | -
3OH_DLOR_GLC_GLCAASE: 3-Hydroxydesloratadine Glucuronide beta-glucuronidase | 3-Hydroxydesloratadine Glucuronide + H2O -> 3-Hydroxydesloratadine + D-glucuronate | cytosol | - | 1182666.3.2252_56.peg | -
3OH_MDEA_GLC_GLCAASE: 3-Hydroxy N-Desethylamiodarone Glucuronide (3-Hydroxy_MDEA_Glc) (M15) beta-glucuronidase | 3-Hydroxy N-Desethylamiodarone Glucuronide (3-Hydroxy_MDEA_Glc) (M15) + H2O -> 3-Hydroxy N-Desethylamiodarone (3-Hydroxy_MDEA) (M8) + D-glucuronate | cytosol | - | 1182666.3.2252_56.peg | -
3OH_MXN_GLC_GLCAASE: 3-Hydroxymorphinan O-Glucuronide beta-glucuronidase | 3-Hydroxymorphinan O-Glucuronide + H2O -> 3-Hydroxymorphinan + D-glucuronate | cytosol | - | 1182666.3.2252_56.peg | -
4DH_TPNO_1GLC_GLCAASE: 4-Dehydroxytempol 1-O-Glucuronide beta-glucuronidase | 4-Dehydroxytempol 1-O-Glucuronide + H2O -> 4-Dehydroxytempol + D-glucuronate + H+ | cytosol | - | 1182666.3.2252_56.peg | -
4HMDGLUC_GLCAASE: 4-OH-midazolam-glucuronide beta-glucuronidase | 4-OH-midazolam-glucuronide + H2O -> 4-OH-midazolam + D-glucuronate | cytosol | - | 1182666.3.2252_56.peg | -
4OH_DCF_GLC_GLCAASE: 4-Hydroxydiclofenac Glucuronide beta-glucuronidase | 4-Hydroxydiclofenac Glucuronide + H2O -> 4-Hydroxydiclofenac + D-glucuronate + H+ | cytosol | - | 1182666.3.2252_56.peg | -
4OH_KP_GLC_GLCAASE: 4-Hydroxybenzyl Ketoprofen Glucuronide beta-glucuronidase | 4-Hydroxybenzyl Ketoprofen Glucuronide + H2O -> 4-Hydroxybenzyl Ketoprofen + D-glucuronate + H+ | cytosol | - | 1182666.3.2252_56.peg | -
4OH_LEVOLE_GLC_GLCAASE: 4-Hydroxy Levamisole Glucuronide beta-glucuronidase | 4-Hydroxy Levamisole Glucuronide + H2O -> 4-Hydroxy Levamisole (M1) + D-glucuronate | cytosol | - | 1182666.3.2252_56.peg | -
4OH_METH_GLC_GLCAASE: 4-Hydroxymethamphetamine Glucuronide beta-glucuronidase | 4-Hydroxymethamphetamine Glucuronide + H2O -> 4-Hydroxymethamphetamine + D-glucuronate + H+ | cytosol | - | 1182666.3.2252_56.peg | -
4OH_PROPL_GLC_GLCAASE: 4-Hydroxypropranolol Glucuronide beta-glucuronidase | 4-Hydroxypropranolol Glucuronide + H2O -> 4-Hydroxypropanolol + D-glucuronate | cytosol | - | 1182666.3.2252_56.peg | -
4OH_TRZ_GLC_GLCAASE: 4-Hydroxy Triazolam Glucuronide beta-glucuronidase | 4-Hydroxy Triazolam Glucuronide + H2O -> 4-Hydroxytriazolam + D-glucuronate | cytosol | - | 1182666.3.2252_56.peg | -
4OH_VCZ_GLC_GLCAASE: 4-Hydroxyvoriconazole Glucuronide beta-glucuronidase | 4-Hydroxyvoriconazole Glucuronide + H2O -> 4-Hydroxyvoriconazole + D-glucuronate + H+ | cytosol | - | 1182666.3.2252_56.peg | -
56DFURADH: Dihydrouracil Dehydrogenase (NADP) (5,6-dihydro-fluorouracil) | 5,6-Dihydro-5-fluorouracil + NADP+ <-> 5-Fluorouracil + H+ + NADPH | cytosol | - | 1182666.3.2877_36.peg | -
5OHFVSGLU_GLCAASE: 5-hydroxy-fluvastatin-glucuronide beta-glucuronidase | 5-hydroxy-fluvastatin-glucuronide + H2O -> 5-hydroxy-fluvastatin + D-glucuronate | cytosol | - | 1182666.3.2252_56.peg | -
5OH_SULFP_GLC_GLCAASE: 5-Hydroxy-Sulfapyridine-O-Glucuronide beta-glucuronidase | 5-Hydroxy-Sulfapyridine-O-Glucuronide + H2O -> 5-Hydroxy-Sulfapyridine + D-glucuronate + H+ | cytosol | - | 1182666.3.2252_56.peg | -
6BHGLZGLC_GLCAASE: 6-beta-OH-gliclazide-glucuronide beta-glucuronidase | 6-beta-OH-gliclazide-glucuronide + H2O -> 6-beta-OH-gliclazide + D-glucuronate | cytosol | - | 1182666.3.2252_56.peg | -
6OHFVSGLU_GLCAASE: 6-hydroxy-fluvastatin-glucuronide beta-glucuronidase | 6-hydroxy-fluvastatin-glucuronide + H2O -> 6-hydroxy-fluvastatin + D-glucuronate | cytosol | - | 1182666.3.2252_56.peg | -
7BHGLZ_GLCAASE: 7-beta-OH-gliclazide beta-glucuronidase | 7-beta-OH-gliclazide-glucuronide + H2O -> 7-beta-OH-gliclazide + D-glucuronate | cytosol | - | 1182666.3.2252_56.peg | -
7OH_EFV_GLC_GLCAASE: 7-hydroxy-Efavirenz Glucuronide beta-glucuronidase | 7-hydroxy-Efavirenz Glucuronide + H2O -> 7-hydroxy-Efavirenz + D-glucuronate + H+ | cytosol | - | 1182666.3.2252_56.peg | -
814DIOH_EFV_GLC_GLCAASE: 8 14-Dihydroxyefavirenz Glucuronide beta-glucuronidase | 8,14-Dihydroxyefavirenz Glucuronide + H2O -> 8,14-Dihydroxyefavirenz + D-glucuronate + H+ | cytosol | - | 1182666.3.2252_56.peg | -
8OH_EFV_GLC_GLCAASE: 8-hydroxy-Efavirenz Glucuronide beta-glucuronidase | 8-hydroxy-Efavirenz Glucuronide + H2O -> 8-hydroxy-Efavirenz + D-glucuronate + H+ | cytosol | - | 1182666.3.2252_56.peg | -
AC5ASAc: 5-aminosalicylic acid acetylation | 5-Aminosalicylic Acid (Mesalamine) + Acetyl-CoA -> N-Acetyl-5-Aminosalicylic Acid + CoA | cytosol | - | 1182666.3.2137_48.peg | -
ACMPGLU_GLCAASE: Acetaminophen glucuronide beta-glucuronidase | Acetaminophen glucuronide + H2O -> acetaminophen/ paracetamol + D-glucuronate | cytosol | - | 1182666.3.2252_56.peg | -
ACMP_GLC_GLCAASE: Acetaminophen Glucuronide beta-glucuronidase | Acetaminophen Glucuronide + H2O -> acetaminophen/ paracetamol + D-glucuronate | cytosol | - | 1182666.3.2252_56.peg | -
AC_AMN_B_GLY_GLC_GLCAASE: Acetyl 4-Aminobenzoylglycine Glucuronide beta-glucuronidase | Acetyl 4-Aminobenzoylglycine Glucuronide + H2O -> Acetyl 4-Aminobenzoylglycine + D-glucuronate | cytosol | - | 1182666.3.2252_56.peg | -
ALKP_R788epp: Glycerone Phosphate Phosphohydrolase (Fostamatinib), periplasmatic | O2 [periplasm] + R788 (Fostamatinib) [periplasm] -> CO2 [periplasm] + H+ [cytosol] + phosphate [cytosol] + R406 [periplasm] | several | - | - | -
ALPZ_4OH_GLC_GLCAASE: 4-Hydroxyalprazolam Glucuronide beta-glucuronidase | 4-Hydroxyalprazolam Glucuronide + H2O -> 4-Hydroxyalprazolam + D-glucuronate | cytosol | - | 1182666.3.2252_56.peg | -
ALPZ_AOH_GLC_GLCAASE: Alpha-Hydroxyalprazolam Glucuronide beta-glucuronidase | Alpha-Hydroxyalprazolam Glucuronide + H2O -> Alpha-Hydroxyalprazolam + D-glucuronate | cytosol | - | 1182666.3.2252_56.peg | -
AM14_GLC_GLCAASE: Desmethylalfentanil Glucuronide (AM14 Glucuronide) beta-glucuronidase | Desmethylalfentanil Glucuronide (AM14 Glucuronide) + H2O -> Desmethylalfentanil (AM14) + D-glucuronate + H+ | cytosol | - | 1182666.3.2252_56.peg | -
AM1CGLC_GLCAASE: AM1c-glucuronide (cyclosporine) beta-glucuronidase | AM1c-glucuronide (cyclosporine) + H2O -> AM1c (cyclosporine) + D-glucuronate | cytosol | - | 1182666.3.2252_56.peg | -
AM5_GLC_GLCAASE: N-(4-Hydroxyphenyl)Propanamide Glucuronide (AM5 Glucuronide) beta-glucuronidase | N-(4-Hydroxyphenyl)Propanamide Glucuronide (AM5 Glucuronide) + H2O -> N-(4-Hydroxyphenyl)Propanamide (AM5) + D-glucuronate + H+ | cytosol | - | 1182666.3.2252_56.peg | -
AM6_GLC_GLCAASE: Desmethylnoralfentanil Glucuronide (AM6 Glucuronide) beta-glucuronidase | Desmethylnoralfentanil Glucuronide (AM6 Glucuronide) + H2O -> Desmethylnoralfentanil (AM6) + D-glucuronate + H+ | cytosol | - | 1182666.3.2252_56.peg | -
AMIO_C_GLC_GLCAASE: Carboxylamiodarone Glucuronide (M19) beta-glucuronidase | Carboxylamiodarone Glucuronide (M19) + H2O -> Carboxylamiodarone (M12) + D-glucuronate + H+ | cytosol | - | 1182666.3.2252_56.peg | -
AMIO_GLC_GLCAASE: Amiodarone Glucuronide (M16) beta-glucuronidase | Amiodarone Glucuronide (M16) + H2O -> Amiodarone + D-glucuronate + H+ | cytosol | - | 1182666.3.2252_56.peg | -
AMNTD_M6_GLC_GLCAASE: Amantadine M6 Glucuronide beta-glucuronidase | Amantadine M6 Glucuronide + H2O -> Oxidation Product Of M3 M6 + D-glucuronate | cytosol | - | 1182666.3.2252_56.peg | -
AMN_B_GLY_GLC_GLCAASE: 4-Aminobenzoylglycine Glucuronide beta-glucuronidase | 4-Aminobenzoylglycine Glucuronide + H2O -> 4-Aminobenzoylglycine + D-glucuronate | cytosol | - | 1182666.3.2252_56.peg | -
ATVACYLGLUC_GLCAASE: atorvastatin-acyl-glucuronide / G2 beta-glucuronidase | atorvastatin-acyl-glucuronide / G2 -> atorvastatin-lactone + D-glucuronate | cytosol | - | 1182666.3.2252_56.peg | -
ATVETHGLUC_GLCAASE: atorvastatin-ether-glucuronide -G1 beta-glucuronidase | atorvastatin-ether-glucuronide -G1 + 2 H2O -> atorvastatin-acid + 2 D-glucuronate | cytosol | - | 1182666.3.2252_56.peg | -
ATVLACGLUC_GLCAASE: atorvastatin-lactone-ether-glucuronide / G3 beta-glucuronidase | atorvastatin-lactone-ether-glucuronide / G3 + H2O -> atorvastatin-lactone + D-glucuronate | cytosol | - | 1182666.3.2252_56.peg | -
BHPM_GLC_GLCAASE: Bis-(P-Hydroxy-Phenyl)-Pyridyl-2-Methane Glucuronide beta-glucuronidase | Bis-(P-Hydroxy-Phenyl)-Pyridyl-2-Methane Glucuronide + H2O -> (Bis-(P-Hydroxyphenyl)-Pyridyl-2-Methane + D-glucuronate + H+ | cytosol | - | 1182666.3.2252_56.peg | -
BILR_M10_GLCAASE: BILR M10 beta-glucuronidase | BILR M10 + H2O -> BILR 355 + D-glucuronate + H+ | cytosol | - | 1182666.3.2252_56.peg | -
BILR_M12_GLCAASE: BILR M12 beta-glucuronidase | BILR M12 + H2O -> BILR M7 + D-glucuronate + H+ | cytosol | - | 1182666.3.2252_56.peg | -
BILR_M15_GLCAASE: BILR M15 beta-glucuronidase | BILR M15 + H2O -> BILR M14 + D-glucuronate + H+ | cytosol | - | 1182666.3.2252_56.peg | -
BILR_M16_GLCAASE: BILR M16 beta-glucuronidase | BILR M16 + H2O -> BILR 355 + D-glucuronate + H+ | cytosol | - | 1182666.3.2252_56.peg | -
BSN_GLC_GLCAASE: Bosentan Glucuronide beta-glucuronidase | Bosentan Glucuronide + H2O -> Bosentan + D-glucuronate + H+ | cytosol | - | 1182666.3.2252_56.peg | -
BZ_GLC_GLCAASE: Benzoic Acid Glucuronide beta-glucuronidase | Benzoic Acid Glucuronide + H2O -> benzoate + D-glucuronate + H+ | cytosol | - | 1182666.3.2252_56.peg | -
CARIBUP_S_GLCAASE: S-carboxy ibuprofen beta-glucuronidase | S-carboxy ibuprofen glucuronide + H2O -> S-carboxy ibuprofen + D-glucuronate + H+ | cytosol | - | 1182666.3.2252_56.peg | -
CBZ_GLC_GLCAASE: Carbamazepine Glucuronide beta-glucuronidase | Carbamazepine Glucuronide + H2O -> Carbamazepine + D-glucuronate | cytosol | - | 1182666.3.2252_56.peg | -
CCOuqpp: Cytochrome Cbb3 oxidase (Ubiquinol), periplasmatic | 4 H+ [cytosol] + 0.5 O2 [cytosol] + Ubiquinol-8 [cytosol] -> H2O [cytosol] + 4 H+ [periplasm] + Ubiquinone-8 [cytosol] | several | - | - | -
CD6168_GLC_GLCAASE: CD6168 Glucuronide beta-glucuronidase | CD6168 Glucuronide + H2O -> CD6168 + D-glucuronate + 2 H+ | cytosol | - | 1182666.3.2252_56.peg | -
CHLPHNCL_GLC_GLCAASE: Chloramphenicol 3-Glucuronide beta-glucuronidase | Chloramphenicol 3-Glucuronide + H2O -> Chloramphenicol + D-glucuronate | cytosol | - | 1182666.3.2252_56.peg | -
CLCXB_C_GLC_GLCAASE: Carboxycelecoxib Glucuronide beta-glucuronidase | Carboxycelecoxib Glucuronide + H2O -> Carboxycelecoxib + D-glucuronate + H+ | cytosol | - | 1182666.3.2252_56.peg | -
CLCXB_GLC_GLCAASE: Celecoxib Glucuronide beta-glucuronidase | Celecoxib Glucuronide + H2O -> Celecoxib + D-glucuronate | cytosol | - | 1182666.3.2252_56.peg | -
CLOBI_GLC_GLCAASE: Clopidogrel Acyl-Beta-D-Glucuronide beta-glucuronidase | Clopidogrel Acyl-Beta-D-Glucuronide + H2O -> Clopidogrel Carboxylic Acid + D-glucuronate | cytosol | - | 1182666.3.2252_56.peg | -
CVM1GLUC_GLCAASE: cerivastatin-M1-glucuronide beta-glucuronidase | cerivastatin-M1-glucuronide + H2O -> cerivastatin-M1 + D-glucuronate | cytosol | - | 1182666.3.2252_56.peg | -
CVM23GLUC_GLCAASE: cerivastatin-M23-glucuronide beta-glucuronidase | cerivastatin-M23-glucuronide + H2O -> cerivastatin-M23 + D-glucuronate | cytosol | - | 1182666.3.2252_56.peg | -
DAA_GLC_GLCAASE: Deaminated Amiodarone Glucuronide (M14) beta-glucuronidase | Deaminated Amiodarone Glucuronide (M14) + H2O -> Deaminated Amiodarone (M5) + D-glucuronate | cytosol | - | 1182666.3.2252_56.peg | -
DCF_GLC_GLCAASE: Diclofenac Acyl Glucuronide beta-glucuronidase | Diclofenac Acyl Glucuronide + H2O -> Diclofenac + D-glucuronate + H+ | cytosol | - | 1182666.3.2252_56.peg | -
DDEA_GLC_GLCAASE: Di-N-Desethylamiodarone Glucuronide Conjugate (DDEA_Glc) beta-glucuronidase | Di-N-Desethylamiodarone Glucuronide Conjugate (DDEA_Glc) + H2O -> Di-N-Desethylamiodarone (DDEA) + D-glucuronate | cytosol | - | 1182666.3.2252_56.peg | -
DES_ASTZL_GLC_GLCAASE: Desmethylastemozole Glucuronide beta-glucuronidase | Desmethylastemozole Glucuronide + H2O -> Desmethylastemizole + D-glucuronate | cytosol | - | 1182666.3.2252_56.peg | -
DIGOXIN_GLC_GLCAASE: Digoxin 16-Glucuronide beta-glucuronidase | Digoxin 16-Glucuronide + H2O -> Digoxin + D-glucuronate + H+ | cytosol | - | 1182666.3.2252_56.peg | -
DLB_GLC_GLCAASE: Deleobuvir Glucuronide beta-glucuronidase | Deleobuvir Glucuronide + H2O -> Deleobuvir + D-glucuronate + 2 H+ | cytosol | - | 1182666.3.2252_56.peg | -
DNPZ_M11_GLCAASE: Donepezil Metabolite M11 beta-glucuronidase | Donepezil Metabolite M11 + H2O -> 6-O-Desmethyldonepezil + D-glucuronate | cytosol | - | 1182666.3.2252_56.peg | -
DNPZ_M12_GLCAASE: Donepezil Metabolite M12 beta-glucuronidase | Donepezil Metabolite M12 + H2O -> 5-O-Desmethyl Donepezil + D-glucuronate | cytosol | - | 1182666.3.2252_56.peg | -
DNPZ_M13_GLCAASE: Donepezil Metabolite M13 beta-glucuronidase | Donepezil Metabolite M13 + H2O -> Donepezil Metabolite M9 + D-glucuronate | cytosol | - | 1182666.3.2252_56.peg | -
DNPZ_M14_GLCAASE: Donepezil Metabolite M14 beta-glucuronidase | Donepezil Metabolite M14 + H2O -> Donepezil Metabolite M9 + D-glucuronate | cytosol | - | 1182666.3.2252_56.peg | -
DOH_ETR_GLC_GLCAASE: Etravarine Dihydroxylated Glucuronide beta-glucuronidase | Etravarine Dihydroxylated Glucuronide + H2O -> Etravarine Dihydroxylated (M4, M5, M6) + D-glucuronate + H+ | cytosol | - | 1182666.3.2252_56.peg | -
DOH_VCZ_GLC_GLCAASE: Dihydroxyvoriconazole Glucuronide beta-glucuronidase | Dihydroxyvoriconazole Glucuronide + H2O -> Dihydroxyvoriconazole + D-glucuronate + H+ | cytosol | - | 1182666.3.2252_56.peg | -
DXO_GLC_GLCAASE: Dextrorphan O-Glucuronide beta-glucuronidase | Dextrorphan O-Glucuronide + H2O -> Dextrorphan + D-glucuronate + H+ | cytosol | - | 1182666.3.2252_56.peg | -
EFV_GLC_GLCAASE: Efavirenz Glucuronide beta-glucuronidase | Efavirenz Glucuronide + H2O -> Efavirenz + D-glucuronate + H+ | cytosol | - | 1182666.3.2252_56.peg | -
ELTR_GLC_GLCAASE: Eltrombopag Glucuronide (M2) beta-glucuronidase | Eltrombopag Glucuronide (M2) + H2O -> Eltrombopag + D-glucuronate + H+ | cytosol | - | 1182666.3.2252_56.peg | -
ELTR_M4_GLCAASE: Eltrombopag M4 (Glucuronide Conjugate) beta-glucuronidase | Eltrombopag M4 (Glucuronide Conjugate) + H2O -> D-glucuronate + H+ + Sb_Y (Intermediate Of M4) | cytosol | - | 1182666.3.2252_56.peg | -
ESTRADIOLGLC_GLCAASE: Estradiol-17-glucuronide beta-glucuronidase | 17beta-estradiol 3-glucosiduronic acid + H2O -> Estradiol c + D-glucuronate + H+ | cytosol | - | 1182666.3.2252_56.peg | -
ESTRIOLGLC_GLCAASE: Estriol-16-glucuronide beta-glucuronidase | 16-Glucuronide-estriol + H2O -> Estriol c + D-glucuronate + H+ | cytosol | - | 1182666.3.2252_56.peg | -
ESTRONEGLC_GLCAASE: Estrone-3-glucuronide beta-glucuronidase | estrone 3-glucosiduronic acid + H2O -> Estrone cytosol + D-glucuronate + H+ | cytosol | - | 1182666.3.2252_56.peg | -
EZTMB_GLC_GLCAASE: Ezetimibe Glucuronide beta-glucuronidase | Ezetimibe Glucuronide + H2O -> Ezetimibe + D-glucuronate | cytosol | - | 1182666.3.2252_56.peg | -
FCSND: Cytosine Deaminase (5-Fluorocytosine) | 5-Fluorocytosine + H2O + H+ -> 5-Fluorouracil + Ammonium | cytosol | - | 1182666.3.908.peg | -
FCSNDepp: Cytosine Deaminase (5-Fluorocytosine), periplasmatic | 5-Fluorocytosine + H2O + H+ -> 5-Fluorouracil + Ammonium | periplasm | - | - | -
FVSGLUC_GLCAASE: fluvstatin-glucuronide beta-glucuronidase | fluvstatin-glucuronide + H2O -> fluvastatin + D-glucuronate | cytosol | - | 1182666.3.2252_56.peg | -
FVSTETGLU_GLCAASE: des-isopropyl-dihydro-fluvastatin-tetranor-glucuronide beta-glucuronidase | des-isopropyl-dihydro-fluvastatin-tetranor-glucuronide + H2O -> des-isopropyl-dihydro-fluvastatin-tetranor + D-glucuronate | cytosol | - | 1182666.3.2252_56.peg | -
GLTMN_GLC_GLCAASE: Galantamine Glucuronide beta-glucuronidase | Galantamine Glucuronide + H2O -> D-glucuronate + Galantamine | cytosol | - | 1182666.3.2252_56.peg | -
GMFL_GLC_GLCAASE: Gemfibrozil 1-O-Beta-Glucuronide beta-glucuronidase | Gemfibrozil 1-O-Beta-Glucuronide + H2O -> D-glucuronate + Gemfibrozil + H+ | cytosol | - | 1182666.3.2252_56.peg | -
GMFL_MIII_GLC_GLCAASE: M3 Glucuronide beta-glucuronidase | M3 Glucuronide + H2O -> D-glucuronate + Gemfibrozil M3 (Benzoic Acid Metabolite) + H+ | cytosol | - | 1182666.3.2252_56.peg | -
GMFL_MII_GLC_GLCAASE: M2 Glucuronide beta-glucuronidase | M2 Glucuronide + H2O -> D-glucuronate + Gemfibrozil M2 (Benzyl Alcohol Metabolite) + H+ | cytosol | - | 1182666.3.2252_56.peg | -
GMFL_MI_GLC_GLCAASE: M1 Glucuronide beta-glucuronidase | M1 Glucuronide + H2O -> D-glucuronate + Gemfibrozil M1 (4-Ring Hydroxylated Metabolite) + H+ | cytosol | - | 1182666.3.2252_56.peg | -
GTACMP_GLCAASE: glucuronide-thiomethyl-acetaminophen conjugate beta-glucuronidase | glucuronide-thiomethyl-acetaminophen conjugate + H2O -> D-glucuronate + thiomethyl-conjugate-acetaminophen | cytosol | - | 1182666.3.2252_56.peg | -
HKtpp: H+/K+ Gastric/Non-Gastric P-ATPase And ABC ATPase, periplasmatic | ATP [cytosol] + H2O [cytosol] + potassium [periplasm] -> ADP [cytosol] + H+ [periplasm] + potassium [cytosol] + phosphate [cytosol] | several | 3.6.3.10, 3.6.3.12 | - | -
HST_37_DIGLC_GLCAASE: Hesperetin 3 7-Diglucuronide beta-glucuronidase | H2O + Hesperetin 3,7-Diglucuronide -> D-glucuronate + Hesperetin 7-O-Glucuronide (Aglycone Of Hesperidin) | cytosol | - | 1182666.3.2252_56.peg | -
HST_7_GLC_GLCAASE: Hesperetin 7-O-Glucuronide (Aglycone Of Hesperidin) beta-glucuronidase | H2O + Hesperetin 7-O-Glucuronide (Aglycone Of Hesperidin) -> D-glucuronate + Hesperetin | cytosol | - | 1182666.3.2252_56.peg | -
HST_37_DIGLC_GLCAASE2: Hesperetin 3 7-Diglucuronide beta-glucuronidase | H2O + Hesperetin 3,7-Diglucuronide -> D-glucuronate + Hesperetin 3-O-Glucuronide (Aglycone Of Hesperidin) | cytosol | - | 1182666.3.2252_56.peg | -
HST_3_GLC_GLCAASE: Hesperetin 3-O-Glucuronide (Aglycone Of Hesperidin) beta-glucuronidase | H2O + Hesperetin 3-O-Glucuronide (Aglycone Of Hesperidin) -> D-glucuronate + Hesperetin | cytosol | - | 1182666.3.2252_56.peg | -
HST_3GLC_7S_GLCAASE: Hesperetin 3-O-Glucuronide 7-Sulfate beta-glucuronidase | H2O + Hesperetin 3-O-Glucuronide 7-Sulfate -> D-glucuronate + H+ + Hesperetin 7-O-Sulfate | cytosol | - | 1182666.3.2252_56.peg | -
HST_7GLC_3S_GLCAASE: Hesperetin 7-O-Glucuronide 3-Sulfate beta-glucuronidase | H2O + Hesperetin 7-O-Glucuronide 3-Sulfate -> D-glucuronate + H+ + Hesperetin 3-O-Sulfate | cytosol | - | 1182666.3.2252_56.peg | -
IBUPGLUC_GLCAASE: ibuprofen acyl glucuronide beta-glucuronidase | H2O + ibuprofen acyl glucuronide -> D-glucuronate + H+ + ibuprofen-S | cytosol | - | 1182666.3.2252_56.peg | -
IMN_GLC_GLCAASE: Indomethacin Glucuronide beta-glucuronidase | H2O + Indomethacin Glucuronide -> D-glucuronate + H+ + Indomethacin | cytosol | - | 1182666.3.2252_56.peg | -
INV_M1_GLCAASE: Indanyl Glucuronide M1 beta-glucuronidase | H2O + Indanyl Glucuronide M1 -> D-glucuronate + H+ + Indinavir | cytosol | - | 1182666.3.2252_56.peg | -
ISNZDAc: 5-aminosalicylic acid acetylation | Acetyl-CoA + Isoniazid <-> N-Acetylisoniazid + CoA | cytosol | - | 1182666.3.2137_48.peg | -
ISOSORBIDE_5MN_GLC_GLCAASE: Isosorbide 5-Mononitrate 2-Beta-D-Glucuronide beta-glucuronidase | H2O + Isosorbide 5-Mononitrate 2-Beta-D-Glucuronide -> D-glucuronate + Isosorbide 5-Mononitrate | cytosol | - | 1182666.3.2252_56.peg | -
KPROFEN_GLC_GLCAASE: Ketoprofen Glucuronide beta-glucuronidase | H2O + Ketoprofen Glucuronide -> D-glucuronate + H+ + Ketoprofen (2-(3-Benzoylphenyl)Propionic Acid) | cytosol | - | 1182666.3.2252_56.peg | -
LSTN1GLUC_GLCAASE: Losartan-N1-glucuronide beta-glucuronidase | H2O + Losartan-N1-glucuronide -> D-glucuronate + H+ + Losartan | cytosol | - | 1182666.3.2252_56.peg | -
LSTNM4_GLCAASE: Losartan-M4 (glucuronide derivative) beta-glucuronidase | H2O + Losartan-M4 (glucuronide derivative) -> D-glucuronate + H+ + Losartan-E3174/ losartan-M6 | cytosol | - | 1182666.3.2252_56.peg | -
LSTNM7_GLCAASE: Losartan-N2-glucuronide / Losartan-M7 beta-glucuronidase | H2O + Losartan-N2-glucuronide / Losartan-M7 -> D-glucuronate + H+ + Losartan | cytosol | - | 1182666.3.2252_56.peg | -
MDZGLC_GLCAASE: Midazolam-glucuronide beta-glucuronidase | H2O + Midazolam-Glucuronide -> D-glucuronate + H+ + Midazolam | cytosol | - | 1182666.3.2252_56.peg | -
MDZ_GLC_GLCAASE: Midazolam Glucuronide beta-glucuronidase | H2O + Midazolam Glucuronide -> D-glucuronate + Midazolam | cytosol | - | 1182666.3.2252_56.peg | -
MISO_GLC_GLCAASE: Misonidazole Glucuronide beta-glucuronidase | H2O + Misonidazole Glucuronide -> D-glucuronate + Misonidazole | cytosol | - | 1182666.3.2252_56.peg | -
MRPHN_3GLC_GLCAASE: Morphine 3-Glucuronide beta-glucuronidase | H2O + Morphine 3-Glucuronide -> D-glucuronate + H+ + Morphine | cytosol | - | 1182666.3.2252_56.peg | -
MRPHN_6GLC_GLCAASE: Morphine 6-Glucuronide beta-glucuronidase | H2O + Morphine 6-Glucuronide -> D-glucuronate + H+ + Morphine | cytosol | - | 1182666.3.2252_56.peg | -
MTZ_GLC_GLCAASE: Metronidazole Beta-D-Glucuronide beta-glucuronidase | H2O + Metronidazole Beta-D-Glucuronide -> D-glucuronate + Metronidazole | cytosol | - | 1182666.3.2252_56.peg | -
NSLDP_M5_GLC_GLCAASE: Nisoldipine (M5) Glucuronide beta-glucuronidase | H2O + Nisoldipine (M5) Glucuronide -> D-glucuronate + H+ + Nisoldipine (M5) | cytosol | - | 1182666.3.2252_56.peg | -
NVERP_GLC_GLCAASE: Norverapamil Glucuronide beta-glucuronidase | H2O + H+ + Norverapamil Glucuronide -> D-glucuronate + Norverapamil | cytosol | - | 1182666.3.2252_56.peg | -
NVERPtepp: beta-glucuronidase reaction product export Norverapamil, periplasmatic | Norverapamil [cytosol] -> Norverapamil [periplasm] | several | - | - | -
N_OH_PHTN_GLC_GLCAASE: N-Hydroxylated Phenacetin Glucuronide beta-glucuronidase | N-Hydroxylated Phenacetin Glucuronide + H2O -> N-Hydroxylated Phenacetin + D-glucuronate | cytosol | - | 1182666.3.2252_56.peg | -
ODSM_EGLTMN_GLC_GLCAASE: O-Desmethylepigalantamine Glucuronide beta-glucuronidase | H2O + O-Desmethylepigalantamine Glucuronide -> D-glucuronate + O-Desmethylepigalantamine | cytosol | - | 1182666.3.2252_56.peg | -
ODSM_GLTMN_GLC_GLCAASE: O-Desmethylgalantamine Glucuronide beta-glucuronidase | H2O + O-Desmethylgalantamine Glucuronide -> D-glucuronate + O-Desmethylgalantamine | cytosol | - | 1182666.3.2252_56.peg | -
OH_ETR_GLC_GLCAASE: Etravarine Monohydroxylated Glucuronide (M7) beta-glucuronidase | H2O + Etravarine Monohydroxylated Glucuronide (M7) -> D-glucuronate + H+ + Etravarine Monohydroxylated (M1, M2, M3) | cytosol | - | 1182666.3.2252_56.peg | -
OH_PBL_GLC_GLCAASE: Phenobarbital O-Glucuronide beta-glucuronidase | H2O + Phenobarbital O-Glucuronide -> D-glucuronate + P-Hydroxyphenobarbital | cytosol | - | 1182666.3.2252_56.peg | -
PHPPA_GLC_GLCAASE: 3-(3-Hydroxyphenyl)Propionate Glucuronide beta-glucuronidase | H2O + 3-(3-Hydroxyphenyl)Propionate Glucuronide -> D-glucuronate + p-hydroxyphenylpropionic acid | cytosol | - | 1182666.3.2252_56.peg | -
PHTN_GLC_GLCAASE: Phenacetin Glucuronide beta-glucuronidase | H2O + Phenacetin Glucuronide -> N-Hydroxylated Phenacetin + D-glucuronate | cytosol | - | 1182666.3.2252_56.peg | -
PROB_GLC_GLCAASE: Probenecid Acyl Beta-D-Glucuronide beta-glucuronidase | H2O + Probenecid Acyl Beta-D-Glucuronide -> D-glucuronate + H+ + Probenecid | cytosol | - | 1182666.3.2252_56.peg | -
PRONT_GLC_GLCAASE: Prontosil Glucuronide beta-glucuronidase | H2O + Prontosil Glucuronide -> D-glucuronate + Prontosil | cytosol | - | 1182666.3.2252_56.peg | -
PROPL_GLC_GLCAASE: Propranolol Glucuronide beta-glucuronidase | H2O + Propranolol Glucuronide -> D-glucuronate + Propranolol | cytosol | - | 1182666.3.2252_56.peg | -
PRX_MII_GLC_GLCAASE: Paroxetine Mii Glucuronide beta-glucuronidase | H2O + Paroxetine Mii Glucuronide -> D-glucuronate + H+ + Paroxetine Mii | cytosol | - | 1182666.3.2252_56.peg | -
PRX_MI_GLC_GLCAASE: Paroxetine Mi Glucuronide beta-glucuronidase | H2O + Paroxetine Mi Glucuronide -> D-glucuronate + H+ + Paroxetine Mi | cytosol | - | 1182666.3.2252_56.peg | -
PTVSTGLUC_GLCAASE: pitavastatin-glucuronide beta-glucuronidase | 2 H2O + pitavastatin-glucuronide -> 2 D-glucuronate + 2 H+ + pitavastatin | cytosol | - | 1182666.3.2252_56.peg | -
PVSGLUC_GLCAASE: pravastatin glucuronide beta-glucuronidase | H2O + pravastatin glucuronide -> D-glucuronate + pravastatin | cytosol | - | 1182666.3.2252_56.peg | -
R406_GLC_GLCAASE: Lactam N-Glucuronide Of R406 beta-glucuronidase | H2O + Lactam N-Glucuronide Of R406 -> D-glucuronate + H+ + R406 | cytosol | - | 1182666.3.2252_56.peg | -
R529_GLC_GLCAASE: Glucuronide R529 beta-glucuronidase | H2O + Glucuronide R529 -> D-glucuronate + H+ + R529 | cytosol | - | 1182666.3.2252_56.peg | -
REGFNB_GLC_GLCAASE: Regorafenib-glucuronide beta-glucuronidase | H2O + regorafenib-N-ß-glucuronide -> D-glucuronate + H+ + Regorafenib | cytosol | - | 1182666.3.2252_56.peg | -
REP_GLC_GLCAASE: Repaglinide Acyl-Beta-D-Glucuronide beta-glucuronidase | H2O + Repaglinide Acyl-Beta-D-Glucuronide -> D-glucuronate + H+ + Repaglinide | cytosol | - | 1182666.3.2252_56.peg | -
RPN_104557_CB_GLC_GLCAASE: SKF 104557 Carbamyl Glucuronide beta-glucuronidase | H2O + SKF 104557 Carbamyl Glucuronide -> CO2 + D-glucuronate + H+ + SKF 104557 (N-Despropyl Ropinirole) | cytosol | - | 1182666.3.2252_56.peg | -
RPN_96990_GLC_GLCAASE: SKF 96990 Glucuronide beta-glucuronidase | H2O + SKF 96990 Glucuronide -> D-glucuronate + SKF 96990 | cytosol | - | 1182666.3.2252_56.peg | -
RPN_OH_GLC_GLCAASE: SKF 89124 Glucuronide beta-glucuronidase | H2O + SKF 89124 Glucuronide -> D-glucuronate + Hydroxy Ropinirole | cytosol | - | 1182666.3.2252_56.peg | -
RSVGLUC_GLCAASE: rosuvastatin-glucuronide beta-glucuronidase | 2 H2O + rosuvastatin-glucuronide -> 2 D-glucuronate + 2 H+ + rosuvastatin | cytosol | - | 1182666.3.2252_56.peg | -
R_6OH_WARF_GLC_GLCAASE: R-6-Hydroxywarfarin Glucuronate beta-glucuronidase | R-6-Hydroxywarfarin Glucuronate + H2O -> R-6-Hydroxywarfarin + D-glucuronate + 2 H+ | cytosol | - | 1182666.3.2252_56.peg | -
R_7OH_WARF_GLC_GLCAASE: R-7-Hydroxy Warfarin Glucuronate beta-glucuronidase | R-7-Hydroxy Warfarin Glucuronate + H2O -> R-7-Hydroxywarfarin + D-glucuronate + 2 H+ | cytosol | - | 1182666.3.2252_56.peg | -
R_8OH_WARF_GLC_GLCAASE: R-8-Hydroxywarfarin Glucuronate beta-glucuronidase | R-8-Hydroxywarfarin Glucuronate + H2O -> R-8-Hydroxywarfarin + D-glucuronate + 2 H+ | cytosol | - | 1182666.3.2252_56.peg | -
SCH_488128_GLCAASE: SCH 488128 beta-glucuronidase | H2O + SCH 488128 -> Ezetimibe + D-glucuronate | cytosol | - | 1182666.3.2252_56.peg | -
SCH_57871_GLC_GLCAASE: SCH 57871 Glucuronide beta-glucuronidase | H2O + SCH 57871 Glucuronide -> D-glucuronate + SCH 57871 | cytosol | - | 1182666.3.2252_56.peg | -
SELRdmqpp: Selenate reductase (2-demethylmenaquinone), periplasmatic | 2-Demethylmenaquinol 8 [cytosol] + selenate [periplasm] -> 2-Demethylmenaquinone 8 [cytosol] + H2O [periplasm] + selenite [periplasm] | several | - | - | -
SELRmqpp: Selenate reductase (Menaquinol), periplasmatic | Menaquinol 8 [cytosol] + selenate [periplasm] -> H2O [periplasm] + Menaquinone 8 [cytosol] + selenite [periplasm] | several | - | - | -
SFND_1689_GLC_GLCAASE: Nw 1689 Acyl Glucuronide beta-glucuronidase | H2O + Nw 1689 Acyl Glucuronide -> D-glucuronate + H+ + Nw 1689 (N-Dealkylated Safinamide) | cytosol | - | 1182666.3.2252_56.peg | -
SFTZ_GLC_GLCAASE: Sulfathiazole Glucuronide beta-glucuronidase | H2O + Sulfathiazole Glucuronide -> D-glucuronate + Sulfathiazole | cytosol | - | 1182666.3.2252_56.peg | -
SIMVGLUC_GLCAASE: simvastatin-acyl-glucuronide beta-glucuronidase | H2O + simvastatin-acyl-glucuronide -> D-glucuronate + H+ + simvastatin dihydroxy acid form | cytosol | - | 1182666.3.2252_56.peg | -
SMAP_GLC_GLCAASE: 2-Sulfamoylacetylphenol Glucuronide beta-glucuronidase | H2O + 2-Sulfamoylacetylphenol Glucuronide -> D-glucuronate + H+ + 2-Sulfamoylacetylphenol | cytosol | - | 1182666.3.2252_56.peg | -
SN38G_GLCAASE: SN38 glucuronide beta-glucuronidase | H2O + SN38 glucuronide -> D-glucuronate + H+ + SN-38 | cytosol | - | 1182666.3.2252_56.peg | -
SPZ_GLC_GLCAASE: Sulfinpyrazone Glucuronide beta-glucuronidase | H2O + Sulfinpyrazone Glucuronide -> D-glucuronate + Sulfinpyrazone | cytosol | - | 1182666.3.2252_56.peg | -
SPZ_SFN_GLC_GLCAASE: Sulfinpyrazone Sulfone Glucuronide beta-glucuronidase | H2O + Sulfinpyrazone Sulfone Glucuronide -> D-glucuronate + Sulfinpyrazone Sulfone | cytosol | - | 1182666.3.2252_56.peg | -
STG_M3_GLCAASE: Sitagliptin M3 (Ether Glucuronide Conjugate Of A Hydroxylated Derivative) beta-glucuronidase | H2O + Sitagliptin M3 (Ether Glucuronide Conjugate Of A Hydroxylated Derivative) -> D-glucuronate + Sitagliptin | cytosol | - | 1182666.3.2252_56.peg | -
STG_M4_GLCAASE: Sitagliptin M4 (N-Carbomyl Glucuronide Conjugate) beta-glucuronidase | H2O + H+ + Sitagliptin M4 (N-Carbomyl Glucuronide Conjugate) -> CO2 + D-glucuronate + Sitagliptin | cytosol | - | 1182666.3.2252_56.peg | -
S_4OH_WARF_GLC_GLCAASE: S-4-Hydroxywarfarin Glucuronate beta-glucuronidase | S-4-Hydroxywarfarin Glucuronate + H2O -> S-4-Hydroxywarfarin + D-glucuronate + 2 H+ | cytosol | - | 1182666.3.2252_56.peg | -
S_6OH_WARF_GLC_GLCAASE: S-6-Hydroxywarfarin Glucuronate beta-glucuronidase | S-6-Hydroxywarfarin Glucuronate + H2O -> S-6-Hydroxywarfarin + D-glucuronate + 2 H+ | cytosol | - | 1182666.3.2252_56.peg | -
TAT_GLCAASE: N-(2-Methyl-3-Chlorophenyl)-Anthranilic Acid beta-glucuronidase | H2O + N-(2-Methyl-3-Chlorophenyl)-Anthranilic Acid -> D-glucuronate + H+ + Tolfenamic Acid | cytosol | - | 1182666.3.2252_56.peg | -
TGZ_GLC_GLCAASE: Troglitazone Glucuronide beta-glucuronidase | H2O + Troglitazone Glucuronide -> D-glucuronate + Troglitazone | cytosol | - | 1182666.3.2252_56.peg | -
THD2pp: NAD(P) transhydrogenase, periplasmatic | 2 H+ [periplasm] + NADH [cytosol] + NADP+ [cytosol] -> 2 H+ [cytosol] + NAD+ [cytosol] + NADPH [cytosol] | several | 1.6.1.1 | - | -
TLF_A_M1_GLCAASE: N-(2-Hydroxymethyl-3-Chlorophenyl)-Anthranilic Acid beta-glucuronidase | H2O + N-(2-Hydroxymethyl-3-Chlorophenyl)-Anthranilic Acid -> D-glucuronate + H+ + Tolfenamic Acid 2 | cytosol | - | 1182666.3.2252_56.peg | -
TLF_A_M2_GLCAASE: N-(2-Hydroxymethyl-3-Chloro-4-Hydroxyphenyl)-Anthranilic Acid beta-glucuronidase | H2O + N-(2-Hydroxymethyl-3-Chloro-4-Hydroxyphenyl)-Anthranilic Acid -> D-glucuronate + H+ + Tolfenamic Acid 2A | cytosol | - | 1182666.3.2252_56.peg | -
TLF_A_M3_GLCAASE: N-(2-Formyl-3-Chlorophenyl) Anthranilic Acid beta-glucuronidase | H2O + N-(2-Formyl-3-Chlorophenyl) Anthranilic Acid -> D-glucuronate + H+ + Tolfenamic Acid 3 | cytosol | - | 1182666.3.2252_56.peg | -
TLF_A_M4A_GLCAASE: Tolfenamic Acid M4A beta-glucuronidase | H2O + Tolfenamic Acid M4A -> D-glucuronate + H+ + Tolfenamic Acid 1A | cytosol | - | 1182666.3.2252_56.peg | -
TLF_A_M4_GLCAASE: N-(2-Methyl-3- Chloro-4-Hydroxyphenyl)-Anthranilic Acid beta-glucuronidase | H2O + N-(2-Methyl-3- Chloro-4-Hydroxyphenyl)-Anthranilic Acid -> D-glucuronate + H+ + Tolfenamic Acid 1A | cytosol | - | 1182666.3.2252_56.peg | -
TLF_A_M5A_GLCAASE: Tolfenamic Acid M5A beta-glucuronidase | H2O + Tolfenamic Acid M5A -> D-glucuronate + Tolfenamic Acid 1B | cytosol | - | 1182666.3.2252_56.peg | -
TLF_A_M5B_GLCAASE: Tolfenamic Acid M5B beta-glucuronidase | H2O + Tolfenamic Acid M5B -> D-glucuronate + N-(2-Methyl-3-Chloro-5-Hydroxyphenyl)-Anthranilic Acid | cytosol | - | 1182666.3.2252_56.peg | -
TLF_A_M5_GLCAASE: N-(2-Methyl-3-Chloro-5-Hydroxyphenyl)-Anthranilic Acid beta-glucuronidase | H2O + N-(2-Methyl-3-Chloro-5-Hydroxyphenyl)-Anthranilic Acid -> D-glucuronate + H+ + Tolfenamic Acid 1B | cytosol | - | 1182666.3.2252_56.peg | -
TLF_A_M6_GLCAASE: N-(2-Carboxy-3-Chlorophenyl)-Anthranilic Acid beta-glucuronidase | H2O + N-(2-Carboxy-3-Chlorophenyl)-Anthranilic Acid -> D-glucuronate + H+ + Tolfenamic Acid 4 | cytosol | - | 1182666.3.2252_56.peg | -
TLF_A_M9_GLCAASE: N-(2-Methyl-3-Chloro-4-Metoxyphenyl)-Anthranilic Acid beta-glucuronidase | H2O + N-(2-Methyl-3-Chloro-4-Metoxyphenyl)-Anthranilic Acid -> D-glucuronate + H+ + Tolfenamic Acid 1X | cytosol | - | 1182666.3.2252_56.peg | -
TLMS_GLC_GLCAASE: Telmisartan Glucuronide beta-glucuronidase | H2O + Telmisartan Glucuronide -> D-glucuronate + H+ + Telmisartan | cytosol | - | 1182666.3.2252_56.peg | -
TOLCP_AC_GLC_GLCAASE: Tolcapone N-Acetyl Amino Glucuronide beta-glucuronidase | H2O + Tolcapone N-Acetyl Amino Glucuronide -> D-glucuronate + Tolcapone N-Acetyl Amino Metabolite | cytosol | - | 1182666.3.2252_56.peg | -
TOLCP_AM_GLC_GLCAASE: Tolcapone Amine Glucuronide beta-glucuronidase | H2O + Tolcapone Amine Glucuronide -> D-glucuronate + Tolcapone Amine Derivative | cytosol | - | 1182666.3.2252_56.peg | -
TOLCP_GLC_GLCAASE: Tolcapone 3-Beta-D-Glucuronide beta-glucuronidase | H2O + Tolcapone 3-Beta-D-Glucuronide -> D-glucuronate + Tolcapone | cytosol | - | 1182666.3.2252_56.peg | -
TPNO_1GLC_4G_GLCAASE: Tempol 1-O-Glucuronide And 4-O-Glucoside beta-glucuronidase | H2O + Tempol 1-O-Glucuronide And 4-O-Glucoside -> D-glucuronate + H+ + Tempol 4-O-Glucoside | cytosol | - | 1182666.3.2252_56.peg | -
TPNO_4GLC_GLCAASE: Tempol 4-O-Glucuronide beta-glucuronidase | H2O + Tempol 4-O-Glucuronide -> D-glucuronate + H+ + Tempol Hydroxylamine | cytosol | - | 1182666.3.2252_56.peg | -
TSACMGLUC_GLCAASE: thiomethyl-sulphoxide-acetaminophen-glucuronide beta-glucuronidase | H2O + thiomethyl-sulphoxide-acetaminophen-glucuronide -> D-glucuronate + thiomethyl-sulphoxide-conjugate-acetaminophen | cytosol | - | 1182666.3.2252_56.peg | -
ELTR_M3_GLCAASE: Eltrombopag M3 (Glucuronide Conjugate) beta-glucuronidase | 2 S-Adenosyl-L-homocysteine + Eltrombopag M3 (Glucuronide Conjugate) + 4 H+ + 2 NADH -> 2 S-Adenosyl-L-methionine + D-glucuronate + 2 NAD+ + Sb-611855 (Intermediate Of M3) | cytosol | - | 1182666.3.2252_56.peg | -
GLC3MEACP_GLCAASE: glucuronide-conjugate of 3-methoxy-acetaminophen beta-glucuronidase | S-Adenosyl-L-methionine + glucuronide-conjugate of 3-methoxy-acetaminophen + H2O -> 3-methoxy-acetaminophen + S-Adenosyl-L-homocysteine + D-glucuronate + H+ | cytosol | - | 1182666.3.2252_56.peg | -

Genes: 1182666.3.2252_56.peg, 1182666.3.2877_36.peg, 1182666.3.2137_48.peg, 1182666.3.908.peg